One subsystem of SRR9205841.asm1 (Gibbons-Lab/2021_microbiome_course_data), a genome-scale metabolic model of an organism or community that the file does not name: 3 reactions and 4 genes.
The model file names no subsystems; reactions are grouped by the subsystem or pathway that their identifiers have in BiGG, VMH, KEGG or MetaCyc, so a group may be only a fragment of its pathway.

- D-Glucose 6-phosphate => 1D-myo-Inositol 1-phosphate in the cytosol. Myo Inositol 1 phosphate synthase (EC 5.5.1.4), encoded by k141_437_22 or k141_554_122.
- D-Glucose 6-phosphate <=> 1D-myo-Inositol 3-phosphate in the cytosol. 1D-myo-inositol-3-phosphate lyase (isomerizing) (EC 5.5.1.4), encoded by k141_437_22.
- H2O + 1D-myo-Inositol 3-phosphate => Myo-Inositol + Phosphate in the cytosol. 1D-myo-Inositol 3-phosphate phosphohydrolase (EC 3.1.3.25), encoded by k141_189_93 or k141_209_66.

Subsystem: Inositol phosphate metabolism